Pathway: Histidine metabolism - Bdellovibrio sp. NC01
KEGG pathway bdc00340
Organism: Bdellovibrio sp. NC01 (Prokaryotes > Bacteria > Bdellovibrionota > Bdellovibrio)
The steps and any description are KEGG's general ones. This genome's genes are matched to them by orthology.
Class: Metabolism > Amino acid metabolism

Histidine degradation, histidine => N-formiminoglutamate => glutamate (module M00045, complete in this genome)
(1) L-Histidine => Urocanate. L-Histidine <=> Urocanate + Ammonia (R01168, EC 4.3.1.3). Catalysed by histidine ammonia-lyase: hutH (DOE51_13590).
(2) Urocanate => 4-Imidazolone-5-propanoate. 4-Imidazolone-5-propanoate <=> Urocanate + H2O (R02914, EC 4.2.1.49). Catalysed by urocanate hydratase: hutU (DOE51_13580).
(3) 4-Imidazolone-5-propanoate => N-Formimino-L-glutamate. 4-Imidazolone-5-propanoate + H2O <=> N-Formimino-L-glutamate (R02288, EC 3.5.2.7). Catalysed by imidazolonepropionase: DOE51_13440.
(4) N-Formimino-L-glutamate => N-Formyl-L-glutamate. Reaction R02286. No gene is listed for this step.
(5) N-Formyl-L-glutamate => L-Glutamate. Reaction R00525. No gene is listed for this step.
  Alternative to steps 4-5: N-Formimino-L-glutamate => L-Glutamate. N-Formimino-L-glutamate + H2O <=> L-Glutamate + Formamide (R02285, EC 3.5.3.8). Catalysed by formiminoglutamase: DOE51_08605.

Further reactions
  3-(Imidazol-4-yl)-2-oxopropyl phosphate <=> L-Histidinol phosphate. L-Histidinol phosphate + 2-Oxoglutarate <=> 3-(Imidazol-4-yl)-2-oxopropyl phosphate + L-Glutamate (R03243, EC 2.6.1.9). Catalysed by histidinol-phosphate aminotransferase: DOE51_05025.
  L-Glutamate + L-Cysteine => gamma-L-Glutamyl-L-cysteine. ATP + L-Glutamate + L-Cysteine <=> ADP + Orthophosphate + gamma-L-Glutamyl-L-cysteine (R00894, EC 6.3.2.2). Catalysed by glutamate---cysteine ligase: gshA (DOE51_18355).
  Imidazole-4-acetaldehyde => Imidazole-4-acetate. Imidazole-4-acetaldehyde + NAD+ + H2O <=> Imidazole-4-acetate + NADH + H+ (R04065, EC 1.2.1.3). Catalysed by aldehyde dehydrogenase (NAD+): DOE51_01490, DOE51_11335.
  N-Methylhistamine => Methylimidazole acetaldehyde. N-Methylhistamine + H2O + Oxygen <=> Methylimidazole acetaldehyde + Ammonia + Hydrogen peroxide (R04674, EC 1.4.3.4). Catalysed by monoamine oxidase: DOE51_12610.

Modules complete in this genome
  Histidine degradation, histidine => N-formiminoglutamate => glutamate (M00045)
